Pathway: Alanine, aspartate and glutamate metabolism - Klebsiella pneumoniae 30684/NJST258_2
KEGG pathway kps00250
Organism: Klebsiella pneumoniae 30684/NJST258_2 (Prokaryotes > Bacteria > Enterobacteria > Klebsiella)
Projected from a reference pathway through KEGG orthologs, so not all of it need apply to this organism.
Class: Metabolism > Amino acid metabolism

[GABA (gamma-Aminobutyrate) shunt (module M00027, partly present)]
1. L-Glutamate => 4-Aminobutanoate. Reaction R00261. No gene is listed for this step.
2. 4-Aminobutanoate <=> Succinate semialdehyde. 4-Aminobutanoate + 2-Oxoglutarate <=> Succinate semialdehyde + L-Glutamate (R01648, EC 2.6.1.19). Catalysed by 4-aminobutyrate aminotransferase: KPNJ2_00304; 4-aminobutyrate aminotransferase / (S)-3-amino-2-methylpropionate transaminase / 5-aminovalerate transaminase: KPNJ2_04418.
3. Succinate semialdehyde => Succinate. Succinate semialdehyde + NAD+ + H2O <=> Succinate + NADH + H+ (R00713, EC 1.2.1.16, 1.2.1.24). Catalysed by succinate-semialdehyde dehydrogenase / glutarate-semialdehyde dehydrogenase: KPNJ2_04417, KPNJ2_03506, KPNJ2_04788; succinate-semialdehyde dehydrogenase: KPNJ2_02832. Alternatively: Succinate semialdehyde + NADP+ + H2O <=> Succinate + NADPH + H+ (R00714, EC 1.2.1.16, 1.2.1.79). Catalysed by succinate-semialdehyde dehydrogenase / glutarate-semialdehyde dehydrogenase: KPNJ2_04417, KPNJ2_03506, KPNJ2_04788; succinate-semialdehyde dehydrogenase: KPNJ2_02832.

[Further reactions]
  L-Glutamate <=> Ammonia + 2-Oxoglutarate. L-Glutamate + NAD+ + H2O <=> 2-Oxoglutarate + Ammonia + NADH + H+ (R00243, EC 1.4.1.3). Catalysed by glutamate dehydrogenase (NAD(P)+): KPNJ2_03005.
  L-Glutamate <=> Ammonia + 2-Oxoglutarate. L-Glutamate + NADP+ + H2O <=> 2-Oxoglutarate + Ammonia + NADPH + H+ (R00248, EC 1.4.1.13, 1.4.1.3, 1.4.1.4). Catalysed by glutamate dehydrogenase (NAD(P)+): KPNJ2_03005; glutamate dehydrogenase (NADP+): KPNJ2_03291; glutamate synthase (NADPH) large chain: KPNJ2_00565; glutamate synthase (NADPH) small chain: KPNJ2_00564.
  L-Glutamine + 2-Oxoglutarate => L-Glutamate. 2 L-Glutamate + NADP+ <=> L-Glutamine + 2-Oxoglutarate + NADPH + H+ (R00114, EC 1.4.1.13). Catalysed by glutamate synthase (NADPH) large chain: KPNJ2_00565; glutamate synthase (NADPH) small chain: KPNJ2_00564.
  L-Glutamate => L-Glutamine. ATP + L-Glutamate + Ammonia <=> ADP + Orthophosphate + L-Glutamine (R00253, EC 6.3.1.2). Catalysed by glutamine synthetase: KPNJ2_05381.
  L-Glutamine => Ammonia + L-Glutamate. L-Glutamine + H2O <=> L-Glutamate + Ammonia (R00256, EC 3.5.1.2, 6.3.5.5). Catalysed by glutaminase: KPNJ2_02831; carbamoyl-phosphate synthase large subunit: KPNJ2_04652; carbamoyl-phosphate synthase small subunit: KPNJ2_04653.
  L-Glutamine => Carbamoyl phosphate. 2 ATP + L-Glutamine + HCO3- + H2O <=> 2 ADP + Orthophosphate + L-Glutamate + Carbamoyl phosphate (R00575, EC 6.3.5.5). Catalysed by carbamoyl-phosphate synthase large subunit: KPNJ2_04652; carbamoyl-phosphate synthase small subunit: KPNJ2_04653.
  2-Oxoglutaramate => 2-Oxoglutarate. 2-Oxoglutaramate + H2O <=> 2-Oxoglutarate + Ammonia (R00269, EC 3.5.1.3). Catalysed by omega-amidase: KPNJ2_04438.
  L-Glutamine => D-Glucosamine 6-phosphate. L-Glutamine + D-Fructose 6-phosphate <=> L-Glutamate + D-Glucosamine 6-phosphate (R00768, EC 2.6.1.16). Catalysed by glutamine---fructose-6-phosphate transaminase (isomerizing): KPNJ2_05431.
  L-Glutamine => 5-Phosphoribosylamine. 5-Phosphoribosylamine + Diphosphate + L-Glutamate <=> L-Glutamine + 5-Phospho-alpha-D-ribose 1-diphosphate + H2O (R01072, EC 2.4.2.14). Catalysed by amidophosphoribosyltransferase: KPNJ2_01606.
  (S)-1-Pyrroline-5-carboxylate <=> L-Glutamate. (S)-1-Pyrroline-5-carboxylate + NAD+ + 2 H2O <=> L-Glutamate + NADH + H+ (R00707, EC 1.2.1.88). Catalysed by RHH-type transcriptional regulator, proline utilization regulon repressor / proline dehydrogenase / delta 1-pyrroline-5-carboxylate dehydrogenase: KPNJ2_03474.
  (S)-1-Pyrroline-5-carboxylate <=> L-Glutamate. (S)-1-Pyrroline-5-carboxylate + NADP+ + 2 H2O <=> L-Glutamate + NADPH + H+ (R00708, EC 1.2.1.88). Catalysed by RHH-type transcriptional regulator, proline utilization regulon repressor / proline dehydrogenase / delta 1-pyrroline-5-carboxylate dehydrogenase: KPNJ2_03474.
  L-Alanine <=> Pyruvate. L-Alanine + 2-Oxoglutarate <=> Pyruvate + L-Glutamate (R00258, EC 2.6.1.2). Catalysed by alanine-synthesizing transaminase: KPNJ2_01630.
  2-Oxosuccinamate => Oxaloacetate. 2-Oxosuccinamate + H2O <=> Oxaloacetate + Ammonia (R00348, EC 3.5.1.3). Catalysed by omega-amidase: KPNJ2_04438.
  L-Aspartate <=> Oxaloacetate. L-Aspartate + 2-Oxoglutarate <=> Oxaloacetate + L-Glutamate (R00355, EC 2.6.1.1). Catalysed by aspartate aminotransferase: KPNJ2_03556.
  L-Aspartate => Oxaloacetate. L-Aspartate + H2O + Oxygen <=> Oxaloacetate + Ammonia + Hydrogen peroxide (R00357, EC 1.4.3.16). Catalysed by L-aspartate oxidase: KPNJ2_01403.
  L-Aspartate => L-Asparagine. ATP + L-Aspartate + Ammonia <=> AMP + Diphosphate + L-Asparagine (R00483, EC 6.3.1.1). Catalysed by aspartate--ammonia ligase: KPNJ2_05414.
  L-Asparagine => L-Aspartate. L-Asparagine + H2O <=> L-Aspartate + Ammonia (R00485, EC 3.5.1.1). Catalysed by L-asparaginase: KPNJ2_03301, KPNJ2_03353; L-asparaginase / beta-aspartyl-peptidase: KPNJ2_03704.
  L-Aspartate => Fumarate. L-Aspartate <=> Fumarate + Ammonia (R00490, EC 4.3.1.1). Catalysed by aspartate ammonia-lyase: KPNJ2_05049.
  L-Aspartate <=> L-Asparagine. ATP + L-Aspartate + L-Glutamine + H2O <=> AMP + Diphosphate + L-Asparagine + L-Glutamate (R00578, EC 6.3.5.4). Catalysed by asparagine synthase (glutamine-hydrolysing): KPNJ2_03875.
  L-Aspartate => N6-(1,2-Dicarboxyethyl)-AMP. GTP + IMP + L-Aspartate <=> GDP + Orthophosphate + N6-(1,2-Dicarboxyethyl)-AMP (R01135, EC 6.3.4.4). Catalysed by adenylosuccinate synthase: KPNJ2_05000.
  N6-(1,2-Dicarboxyethyl)-AMP => Fumarate. N6-(1,2-Dicarboxyethyl)-AMP <=> Fumarate + AMP (R01083, EC 4.3.2.2). Catalysed by adenylosuccinate lyase: KPNJ2_03384.
  L-Aspartate => N-Carbamoyl-L-aspartate. Carbamoyl phosphate + L-Aspartate <=> Orthophosphate + N-Carbamoyl-L-aspartate (R01397, EC 2.1.3.2). Catalysed by aspartate carbamoyltransferase catalytic subunit: KPNJ2_04913; aspartate carbamoyltransferase regulatory subunit: KPNJ2_04914.
  L-Aspartate => N-(L-Arginino)succinate. ATP + L-Citrulline + L-Aspartate <=> AMP + Diphosphate + N-(L-Arginino)succinate (R01954, EC 6.3.4.5). Catalysed by argininosuccinate synthase: KPNJ2_00609.
  N-(L-Arginino)succinate => Fumarate. N-(L-Arginino)succinate <=> Fumarate + L-Arginine (R01086, EC 4.3.2.1). Catalysed by argininosuccinate lyase: KPNJ2_05302.
